Valine, leucine and isoleucine biosynthesis in Stenotrophomonas maltophilia JV3
Subsystem of Path2Models BMID000000141498, a genome-scale metabolic model of Stenotrophomonas maltophilia JV3. It holds 24 reactions and 14 genes.
The model assigns no subsystems; reactions are grouped by the KEGG pathway of their KEGG reaction, so a group may be only a fragment of its pathway. Arrows are two-way because the pipeline did not curate directions.

1. R03898 (MNXR15483_i), EC 4.2.1.35
   H2O + citraconate(2-) <-> D-erythro-3-methylmalate(2-)  (intracellular)
   Genes: BurJV3_3369 or BurJV3_3370

2. (2R,3S)-3-methylmalate:NAD+ oxidoreductase (MNXR14719_i), EC 1.1.1.85, 1.1.1.n5
   NADH(2-) + CO(2) + 2-oxobutanoate <-> D-erythro-3-methylmalate(2-) + NAD(+)  (intracellular)
   Genes: BurJV3_3371

3. L-leucine:NAD+ oxidoreductase (deaminating) (MNXR5732_i), EC 1.4.1.9
   H(+) + NADH(2-) + NH4(+) + 4-methyl-2-oxopentanoate <-> L-leucine zwitterion + H2O + NAD(+)  (intracellular)
   Genes: BurJV3_2983 or BurJV3_0719

4. L-Leucine:2-oxoglutarate aminotransferase (MNXR31792_i), EC 2.6.1.42, 2.6.1.6, 2.6.1.67
   4-methyl-2-oxopentanoate + L-glutamate <-> L-leucine zwitterion + 2-oxoglutarate  (intracellular)
   Genes: BurJV3_0719 or BurJV3_2983

5. L-Valine:2-oxoglutarate aminotransferase (MNXR32586_i), EC 2.6.1.42, 2.6.1.6
   3-methyl-2-oxobutanoate + L-glutamate <-> L-valine zwitterion + 2-oxoglutarate  (intracellular)
   Genes: BurJV3_0719 or BurJV3_2983 or BurJV3_3403

6. L-Isoleucine:2-oxoglutarate aminotransferase (MNXR31743_i), EC 2.6.1.42, 2.6.1.67
   2-oxoglutarate + L-isoleucine zwitterion <-> (S)-3-methyl-2-oxovalerate + L-glutamate  (intracellular)
   Genes: BurJV3_0719 or BurJV3_2983

7. (R)-2,3-Dihydroxy-3-methylpentanoate hydro-lyase (MNXR1536_i), EC 4.2.1.9
   H2O + (S)-3-methyl-2-oxovalerate <-> (2R,3R)-2,3-dihydroxy-3-methylpentanoate  (intracellular)
   Genes: BurJV3_3899

8. (R)-2,3-Dihydroxy-3-methylpentanoate:NADP+ oxidoreductase (isomerizing) (MNXR15892_i), EC 1.1.1.86
   H(+) + (R)-3-hydroxy-3-methyl-2-oxopentanoate + NADPH <-> (2R,3R)-2,3-dihydroxy-3-methylpentanoate + NADP(+)  (intracellular)
   Genes: BurJV3_3362

9. (R)-2,3-Dihydroxy-3-methylbutanoate:NADP+ oxidoreductase (isomerizing) (MNXR15675_i), EC 1.1.1.86
   H(+) + 3-hydroxy-3-methyl-2-oxobutanoate + NADPH <-> NADP(+) + 2,3-dihydroxy-3-methylbutanoate  (intracellular)
   Genes: BurJV3_3362

10. 2,3-Dihydroxy-3-methylbutanoate hydro-lyase (MNXR1535_i), EC 4.2.1.9
   2,3-dihydroxy-3-methylbutanoate <-> H2O + 3-methyl-2-oxobutanoate  (intracellular)
   Genes: BurJV3_3899

11. acetyl-CoA:3-methyl-2-oxobutanoate C-acetyltransferase (thioester-hydrolysing, carboxymethyl-forming) (MNXR3135_i), EC 2.3.3.13, 4.1.3.12
   H2O + acetyl-CoA(4-) + 3-methyl-2-oxobutanoate <-> H(+) + CoA + (2S)-2-isopropylmalate(2-)  (intracellular)
   Genes: BurJV3_3367

12. 2-Isopropylmalate hydro-lyase (MNXR3134_i), EC 4.2.1.33
   (2S)-2-isopropylmalate(2-) <-> 2-isopropylmaleate(2-) + H2O  (intracellular)
   Genes: BurJV3_3369 or BurJV3_3370

13. 3-Isopropylmalate hydro-lyase (MNXR3133_i), EC 4.2.1.33
   (2R,3S)-3-isopropylmalate(2-) <-> 2-isopropylmaleate(2-) + H2O  (intracellular)
   Genes: BurJV3_3369 or BurJV3_3370

14. L-Valine:pyruvate aminotransferase (MNXR5342_i), EC 2.6.1.66
   3-methyl-2-oxobutanoate + L-alanine zwitterion <-> L-valine zwitterion + pyruvate  (intracellular)
   Genes: BurJV3_3403 or BurJV3_0719 or BurJV3_2983

15. pyruvate:2-oxobutanoate acetaldehydetransferase (decarboxylating) (MNXR385_i), EC 2.2.1.6, 4.1.3.18
   H(+) + 2-oxobutanoate + pyruvate <-> (S)-2-hydroxy-2-ethyl-3-oxobutanoate + CO(2)  (intracellular)
   Genes: BurJV3_1883 or BurJV3_3363 or BurJV3_3364

16. (S)-2-Aceto-2-hydroxybutanoate:NADP+ oxidoreductase (isomerizing) (MNXR15893_i), EC 1.1.1.86, 5.4.99.3
   (S)-2-hydroxy-2-ethyl-3-oxobutanoate <-> (R)-3-hydroxy-3-methyl-2-oxopentanoate  (intracellular)
   Genes: BurJV3_3362

17. pyruvate:pyruvate acetaldehydetransferase (decarboxylating) (MNXR392_i), EC 2.2.1.6, 4.1.3.18
   H(+) + 2 pyruvate <-> CO(2) + 2-acetyllactate  (intracellular)
   Genes: BurJV3_1883 or BurJV3_3363 or BurJV3_3364

18. 2-Acetolactate methylmutase (MNXR6714_i), EC 1.1.1.86, 5.4.99.3
   3-hydroxy-3-methyl-2-oxobutanoate <-> 2-acetyllactate  (intracellular)
   Genes: BurJV3_3362

19. R01652 (MNXR3962_i), EC 1.1.1.85
   H(+) + (2S)-2-isopropyl-3-oxosuccinate(2-) <-> CO(2) + 4-methyl-2-oxopentanoate  (intracellular)
   Genes: BurJV3_3371

20. L-Valine:NAD+ oxidoreductase(deaminating) (MNXR14818_i), EC 1.4.1.23, 1.4.1.9
   H(+) + NADH(2-) + NH4(+) + 3-methyl-2-oxobutanoate <-> L-valine zwitterion + H2O + NAD(+)  (intracellular)
   Genes: BurJV3_2983 or BurJV3_0719 or BurJV3_3403

21. 3-Isopropylmalate:NAD+ oxidoreductase (MNXR3132_i), EC 1.1.1.85
   H(+) + NADH(2-) + (2S)-2-isopropyl-3-oxosuccinate(2-) <-> NAD(+) + (2R,3S)-3-isopropylmalate(2-)  (intracellular)
   Genes: BurJV3_3371

22. L-Isoleucine:NAD+ oxidoreductase(deaminating) (MNXR14982_i), EC 1.4.1.9
   H2O + L-isoleucine zwitterion + NAD(+) <-> H(+) + NADH(2-) + NH4(+) + (S)-3-methyl-2-oxovalerate  (intracellular)
   Genes: BurJV3_2983 or BurJV3_0719

23. L-threonine ammonia-lyase (2-oxobutanoate-forming) (MNXR5058_i), EC 4.3.1.19
   NH4(+) + 2-oxobutanoate <-> L-threonine zwitterion  (intracellular)
   Genes: BurJV3_3366 or BurJV3_3880

24. (R)-2-Methylmalate hydro-lyase (MNXR7636_i), EC 4.2.1.35
   H2O + citraconate(2-) <-> D-citramalate(2-)  (intracellular)
   Genes: BurJV3_3369 or BurJV3_3370